AGORA 1.03 Clostridium perfringens ATCC 13124: Glycerophospholipid metabolism (part 2 of 2)
Organism: Clostridium perfringens ATCC 13124
180 reactions and 32 genes.

94. anteisoheptadecanoyl-CDPdiacylglycerol-serine O-phosphatidyltransferase (PSSAAI17)
   CDP-1,2-dianteisoheptadecanoylglycerol (14-methyl-hexadecanoyl, anteiso-C17) + L-serine → CMP + H+ + Phosphatidylserine (14-methyl-hexadecanoyl, anteiso-C17)  (cytosol)
   Genes: g.203.peg.618

95. anteisoheptadecanoyl-phosphatidylserine decarboxylase (PSDAI17)
   H+ + Phosphatidylserine (14-methyl-hexadecanoyl, anteiso-C17) → CO2 + Phosphatidylethanolamine (14-methyl-hexadecanoyl, anteiso-C17)  (cytosol)
   Genes: g.203.peg.1540

96. anteisoheptadecanoyl-phosphatidic acid phosphatase (PAAI17P)
   H2O + 1,2-dianteisoheptadecanoyl-sn-glycerol 3-phosphate (14-methyl-hexadecanoyl, anteiso-C17) → 1,2-Dianteisoheptadecanoyl-sn-glycerol + phosphate  (cytosol)

97. anteisoheptadecanoyl-UDP-glucosyltransferase (monoglucosyl) (AIHDUDPMG)
   1,2-Dianteisoheptadecanoyl-sn-glycerol + UDPglucose ⇌ H+ + Monoglucosyl-1,2 dianteisoheptadecanoylglycerol + UDP  (cytosol)
   Genes: unknown gene

98. anteisoheptadecanoyl-UDP-glucosyltransferase (diglucosyl) (AIHDUPDG)
   Monoglucosyl-1,2 dianteisoheptadecanoylglycerol + UDPglucose ⇌ Diglucosyl-1,2 dianteisoheptadecanoylglycerol + H+ + UDP  (cytosol)
   Genes: unknown gene

99. anteisoheptadecanoyl-Diacylglycerol kinase (IAHDGK)
   1,2-Dianteisoheptadecanoyl-sn-glycerol + ATP → ADP + H+ + 1,2-dianteisoheptadecanoyl-sn-glycerol 3-phosphate (14-methyl-hexadecanoyl, anteiso-C17)  (cytosol)
   Genes: g.203.peg.1823

100. isotetradecanoyl-glycerol-3-phosphate O-acyltransferase (G3PATI14)
   Glycerol 3-phosphate + H+ + fa1coa,Iso-C14:0 CoA Isotetradecanoyl-CoA → 1-isotetradecanoyl-sn-glycerol 3-phosphate (12-methyl-tridecanoyl, iso-C14) + CoA  (cytosol)
   Genes: g.203.peg.1159 and unknown gene

101. isotetradecanoyl-1-acylglycerol-3-phosphate O-acyltransferase (ACOAAGPATI14)
   1-isotetradecanoyl-sn-glycerol 3-phosphate (12-methyl-tridecanoyl, iso-C14) + fa1coa,Iso-C14:0 CoA Isotetradecanoyl-CoA → CoA + H+ + 1,2-diisotetradecanoyl-sn-glycerol 3-phosphate (12-methyl-tridecanoyl, iso-C14)  (cytosol)
   Genes: g.203.peg.238 or g.203.peg.330

102. isotetradecanoyl-phosphatidate cytidylyltransferase (DASYNI14)
   CTP + H+ + 1,2-diisotetradecanoyl-sn-glycerol 3-phosphate (12-methyl-tridecanoyl, iso-C14) → CDP-1,2-diisotetradecanoylglycerol (12-methyl-tridecanoyl, iso-C14) + Diphosphate  (cytosol)
   Genes: g.203.peg.479

103. isotetradecanoyl-CDPdiacylglycerolsn-glycerol-3-phosphate 3-phosphatidyltransferase (PGSAI14)
   CDP-1,2-diisotetradecanoylglycerol (12-methyl-tridecanoyl, iso-C14) + Glycerol 3-phosphate → CMP + H+ + Phosphatidylglycerophosphate (12-methyltridecanoyl, iso-C14)  (cytosol)
   Genes: g.203.peg.41 or g.203.peg.2045

104. isotetradecanoyl-CDPdiacylglycerol-serine O-phosphatidyltransferase (PSSAI14)
   CDP-1,2-diisotetradecanoylglycerol (12-methyl-tridecanoyl, iso-C14) + L-serine → CMP + H+ + Phosphatidylserine (12-methyl-tridecanoyl, iso-C14)  (cytosol)
   Genes: g.203.peg.618

105. isotetradecanoyl-phosphatidylserine decarboxylase (PSDI14)
   H+ + Phosphatidylserine (12-methyl-tridecanoyl, iso-C14) → CO2 + Phosphatidylethanolamine (12-methyl-tridecanoyl, iso-C14)  (cytosol)
   Genes: g.203.peg.1540

106. isopentadecanoyl-glycerol-3-phosphate O-acyltransferase (G3PATI15)
   Glycerol 3-phosphate + H+ + fa3coa,Iso-C15:0 CoA Isopentadecanoyl-CoA → 1-isopentadecanoyl-sn-glycerol 3-phosphate (13-methyl-tetradecanoyl, iso-C15) + CoA  (cytosol)
   Genes: g.203.peg.1159 and unknown gene

107. isopentadecanoyl-1-acylglycerol-3-phosphate O-acyltransferase (ACOAAGPATI15)
   1-isopentadecanoyl-sn-glycerol 3-phosphate (13-methyl-tetradecanoyl, iso-C15) + fa3coa,Iso-C15:0 CoA Isopentadecanoyl-CoA → CoA + H+ + 1,2-diisopentadecanoyl-sn-glycerol 3-phosphate (13-methyl-tetradecanoyl, iso-C15)  (cytosol)
   Genes: g.203.peg.238 or g.203.peg.330

108. isopentadecanoyl-phosphatidate cytidylyltransferase (DASYNI15)
   CTP + H+ + 1,2-diisopentadecanoyl-sn-glycerol 3-phosphate (13-methyl-tetradecanoyl, iso-C15) → CDP-1,2-diisopentadecanoylglycerol (13-methyl-tetradecanoyl, iso-C15) + Diphosphate  (cytosol)
   Genes: g.203.peg.479

109. isopentadecanoyl-CDPdiacylglycerolsn-glycerol-3-phosphate 3-phosphatidyltransferase (PGSAI15)
   CDP-1,2-diisopentadecanoylglycerol (13-methyl-tetradecanoyl, iso-C15) + Glycerol 3-phosphate → CMP + H+ + Phosphatidylglycerophosphate (13-methyltetradecanoyl, iso-C15)  (cytosol)
   Genes: g.203.peg.41 or g.203.peg.2045

110. isopentadecanoyl-CDPdiacylglycerol-serine O-phosphatidyltransferase (PSSAI15)
   CDP-1,2-diisopentadecanoylglycerol (13-methyl-tetradecanoyl, iso-C15) + L-serine → CMP + H+ + Phosphatidylserine (13-methyl-tetradecanoyl, iso-C15)  (cytosol)
   Genes: g.203.peg.618

111. isopentadecanoyl-phosphatidylserine decarboxylase (PSDI15)
   H+ + Phosphatidylserine (13-methyl-tetradecanoyl, iso-C15) → CO2 + Phosphatidylethanolamine (13-methyl-tetradecanoyl, iso-C15)  (cytosol)
   Genes: g.203.peg.1540

112. isohexadecanoyl-glycerol-3-phosphate O-acyltransferase (G3PATI16)
   Glycerol 3-phosphate + H+ + fa6coa,Iso-C16:0 CoA Isohexadecanoyl-CoA → 1-isohexadecanoyl-sn-glycerol 3-phosphate (14-methyl-pentadecanoyl, iso-C16) + CoA  (cytosol)
   Genes: g.203.peg.1159 and unknown gene

113. isohexadecanoyl-1-acylglycerol-3-phosphate O-acyltransferase (ACOAAGPATI16)
   1-isohexadecanoyl-sn-glycerol 3-phosphate (14-methyl-pentadecanoyl, iso-C16) + fa6coa,Iso-C16:0 CoA Isohexadecanoyl-CoA → CoA + H+ + 1,2-diisohexadecanoyl-sn-glycerol 3-phosphate (14-methyl-pentadecanoyl, iso-C16)  (cytosol)
   Genes: g.203.peg.238 or g.203.peg.330

114. isohexadecanoyl-phosphatidate cytidylyltransferase (DASYNI16)
   CTP + H+ + 1,2-diisohexadecanoyl-sn-glycerol 3-phosphate (14-methyl-pentadecanoyl, iso-C16) → CDP-1,2-diisohexadecanoylglycerol (14-methyl-pentadecanoyl, iso-C16) + Diphosphate  (cytosol)
   Genes: g.203.peg.479

115. isohexadecanoyl-CDPdiacylglycerolsn-glycerol-3-phosphate 3-phosphatidyltransferase (PGSAI16)
   CDP-1,2-diisohexadecanoylglycerol (14-methyl-pentadecanoyl, iso-C16) + Glycerol 3-phosphate → CMP + H+ + Phosphatidylglycerophosphate (14-methylpentadecanoyl, iso-C16)  (cytosol)
   Genes: g.203.peg.41 or g.203.peg.2045

116. isohexadecanoyl-CDPdiacylglycerol-serine O-phosphatidyltransferase (PSSAI16)
   CDP-1,2-diisohexadecanoylglycerol (14-methyl-pentadecanoyl, iso-C16) + L-serine → CMP + H+ + Phosphatidylserine (14-methyl-pentadecanoyl, iso-C16)  (cytosol)
   Genes: g.203.peg.618

117. isohexadecanoyl-phosphatidylserine decarboxylase (PSDI16)
   H+ + Phosphatidylserine (14-methyl-pentadecanoyl, iso-C16) → CO2 + Phosphatidylethanolamine (14-methyl-pentadecanoyl, iso-C16)  (cytosol)
   Genes: g.203.peg.1540

118. isoheptadecanoyl-glycerol-3-phosphate O-acyltransferase (G3PATI17)
   Glycerol 3-phosphate + fa11coa, Iso-C17:0 CoA Isoheptadecanoyl-CoA → 1-isoheptadecanoyl-sn-glycerol 3-phosphate (15-methyl-hexadecanoyl, iso-C17) + CoA  (cytosol)
   Genes: unknown gene and g.203.peg.1159

119. isoheptadecanoyl-1-acylglycerol-3-phosphate O-acyltransferase (ACOAAGPATI17)
   1-isoheptadecanoyl-sn-glycerol 3-phosphate (15-methyl-hexadecanoyl, iso-C17) + fa11coa, Iso-C17:0 CoA Isoheptadecanoyl-CoA → CoA + 1,2-diisoheptadecanoyl-sn-glycerol 3-phosphate (15-methyl-hexadecanoyl, iso-C17)  (cytosol)
   Genes: g.203.peg.238 or g.203.peg.330

120. isoheptadecanoyl-phosphatidate cytidylyltransferase (DASYNI17)
   CTP + H+ + 1,2-diisoheptadecanoyl-sn-glycerol 3-phosphate (15-methyl-hexadecanoyl, iso-C17) → CDP-1,2-diisoheptadecanoylglycerol (15-methyl-hexadecanoyl, iso-C17) + Diphosphate  (cytosol)
   Genes: g.203.peg.479

121. isoheptadecanoyl-CDPdiacylglycerolsn-glycerol-3-phosphate 3-phosphatidyltransferase (PGSAI17)
   CDP-1,2-diisoheptadecanoylglycerol (15-methyl-hexadecanoyl, iso-C17) + Glycerol 3-phosphate → CMP + H+ + Phosphatidylglycerophosphate (15-methyl-hexadecanoyl, iso-C17)  (cytosol)
   Genes: g.203.peg.41 or g.203.peg.2045

122. isoheptadecanoyl-Phosphatidylglycerophosphate phosphohydrolase (PGPPI17)
   H2O + Phosphatidylglycerophosphate (15-methyl-hexadecanoyl, iso-C17) → Phosphatidylglycerol (15-methyl-hexadecanoyl, iso-C17) + phosphate  (cytosol)
   Genes: unknown gene

123. isoheptadecanoyl-CDPdiacylglycerol-serine O-phosphatidyltransferase (PSSAI17)
   CDP-1,2-diisoheptadecanoylglycerol (15-methyl-hexadecanoyl, iso-C17) + L-serine → CMP + H+ + Phosphatidylserine (15-methyl-hexadecanoyl, iso-C17)  (cytosol)
   Genes: g.203.peg.618

124. isoheptadecanoyl-phosphatidylserine decarboxylase (PSDI17)
   H+ + Phosphatidylserine (15-methyl-hexadecanoyl, iso-C17) → CO2 + Phosphatidylethanolamine (15-methyl-hexadecanoyl, iso-C17)  (cytosol)
   Genes: g.203.peg.1540

125. isoheptadecanoyl-phosphatidic acid phosphatase (PAI17P)
   H2O + 1,2-diisoheptadecanoyl-sn-glycerol 3-phosphate (15-methyl-hexadecanoyl, iso-C17) → 1,2-Diisoheptadecanoyl-sn-glycerol + phosphate  (cytosol)

126. isoheptadecanoyl-Diacylglycerol kinase (IHDGK)
   1,2-Diisoheptadecanoyl-sn-glycerol + ATP → ADP + H+ + 1,2-diisoheptadecanoyl-sn-glycerol 3-phosphate (15-methyl-hexadecanoyl, iso-C17)  (cytosol)
   Genes: g.203.peg.1823

127. glycerol-3-phosphate cytidylyltransferase (G3PCT), EC 2.7.7.39
   CTP + Glycerol 3-phosphate + H+ → CDPglycerol + Diphosphate  (cytosol)
   Genes: unknown gene

128. glycerol 3 phosphate dehydrogenase FAD irreversible (G3PD8i)
   FAD + Glycerol 3-phosphate → Dihydroxyacetone phosphate + FADH2  (cytosol)
   Genes: g.203.peg.1784 or g.203.peg.619 or g.203.peg.2627

129. Phosphatidylserine syntase (n-C18:0) (PSSA180), EC 2.7.8.8
   CDP-1,2-dioctadecanoylglycerol + L-serine → CMP + H+ + phosphatidylserine (dioctadecanoyl, n-C18:0)  (cytosol)
   Genes: g.203.peg.618

130. Phosphatidylserine decarboxylase (n-C18:0) (PSD180), EC 4.1.1.65
   H+ + phosphatidylserine (dioctadecanoyl, n-C18:0) → CO2 + phosphatidylethanolamine (dioctadecanoyl, n-C18:0)  (cytosol)
   Genes: g.203.peg.1540

131. apolipoprotein N acyl transferase (APAT)
   Acetyl-CoA + H2O + 2,3,4,5-Tetrahydrodipicolinate ⇌ N Acetyl L 2 amino 6 oxopimelate + CoA  (cytosol)
   Genes: g.203.peg.1634

132. diacylglycerol kinase (n-C12:0) (DAGK120)
   1,2-Diacyl-sn-glycerol (didodecanoyl, n-C12:0) + ATP → ADP + H+ + 1,2-didodecanoyl-sn-glycerol 3-phosphate  (cytosol)
   Genes: g.203.peg.1823

133. diacylglycerol kinase (n-C14:0) (DAGK140)
   1,2-Diacyl-sn-glycerol (ditetradecanoyl, n-C14:0) + ATP → ADP + H+ + 1,2-ditetradecanoyl-sn-glycerol 3-phosphate  (cytosol)
   Genes: g.203.peg.1823

134. diacylglycerol kinase (n-C14:1) (DAGK141)
   1,2-Diacyl-sn-glycerol (ditetradec-7-enoyl, n-C14:1) + ATP → ADP + H+ + 1,2-ditetradec-7-enoyl-sn-glycerol 3-phosphate  (cytosol)
   Genes: g.203.peg.1823

135. diacylglycerol kinase (n-C16:0) (DAGK160), EC 2.7.1.107
   1,2-Diacyl-sn-glycerol (dihexadecanoyl, n-C16:0) + ATP → ADP + H+ + 1,2-dihexadecanoyl-sn-glycerol 3-phosphate  (cytosol)
   Genes: g.203.peg.1823

136. diacylglycerol kinase (n-C16:1) (DAGK161)
   1,2-Diacyl-sn-glycerol (dihexadec-9-enoyl, n-C16:1) + ATP → ADP + H+ + 1,2-dihexadec-9-enoyl-sn-glycerol 3-phosphate  (cytosol)
   Genes: g.203.peg.1823

137. diacylglycerol kinase (n-C18:1) (DAGK181)
   1,2-Diacyl-sn-glycerol (dioctadec-11-enoyl, n-C18:1) + ATP → ADP + H+ + 1,2-dioctadec-11-enoyl-sn-glycerol 3-phosphate  (cytosol)
   Genes: g.203.peg.1823

138. Glycerophosphodiester Phosphodiesterase (Glycerophosphocholine) (GPDDA1), EC 3.1.4.2, 3.1.4.46
   sn-Glycero-3-phosphocholine + H2O → Choline + Glycerol 3-phosphate + H+  (cytosol)
   Genes: g.203.peg.2562 or g.203.peg.1148

139. anteisopentadecanoyl-Diacylglycerol kinase (IAPDGK)
   1,2-Dianteisopentadecanoyl-sn-glycerol + ATP → ADP + H+ + 1,2-dianteisopentadecanoyl-sn-glycerol 3-phosphate (12-methyl-tetradecanoyl, anteiso-C15)  (cytosol)
   Genes: g.203.peg.1823

140. isohexadecanoyl-Diacylglycerol kinase (IHXDGK)
   1,2-Diisohexadecanoyl-sn-glycerol + ATP → ADP + H+ + 1,2-diisohexadecanoyl-sn-glycerol 3-phosphate (14-methyl-pentadecanoyl, iso-C16)  (cytosol)
   Genes: g.203.peg.1823

141. isopentadecanoyl-Diacylglycerol kinase (IPDGK)
   1,2-Diisopentadecanoyl-sn-glycerol + ATP → ADP + H+ + 1,2-diisopentadecanoyl-sn-glycerol 3-phosphate (13-methyl-tetradecanoyl, iso-C15)  (cytosol)
   Genes: g.203.peg.1823

142. isotetradecanoyl-Diacylglycerol kinase (ITDGK)
   1,2-Diisotetradecanoyl-sn-glycerol + ATP → ADP + H+ + 1,2-diisotetradecanoyl-sn-glycerol 3-phosphate (12-methyl-tridecanoyl, iso-C14)  (cytosol)
   Genes: g.203.peg.1823

143. Lysophospholipase L1 (2-acylglycerophosphoethanolamine, n-C12:0) (LPLIPAL1E120)
   1-Acyl-sn-glycero-3-phosphoethanolamine (n-C12:0) + H2O → laurate + sn-Glycero-3-phosphoethanolamine + H+  (cytosol)
   Genes: g.203.peg.1042 or g.203.peg.515

144. Glycerophosphodiester phosphodiesterase (Glycerophosphoethanolamine) (GPDDA2), EC 3.1.4.2, 3.1.4.46
   sn-Glycero-3-phosphoethanolamine + H2O → Ethanolamine + Glycerol 3-phosphate + H+  (cytosol)
   Genes: g.203.peg.2562 or g.203.peg.1148

145. Lysophospholipase L1 (2-acylglycerophosphoethanolamine, n-C14:0) (LPLIPAL1E140)
   1-Acyl-sn-glycero-3-phosphoethanolamine (n-C14:0) + H2O → sn-Glycero-3-phosphoethanolamine + H+ + tetradecanoate (n-C14:0)  (cytosol)
   Genes: g.203.peg.1042 or g.203.peg.515

146. Lysophospholipase L1 (2-acylglycerophosphoethanolamine, n-C14:1) (LPLIPAL1E141)
   1-Acyl-sn-glycero-3-phosphoethanolamine (n-C14:1) + H2O → sn-Glycero-3-phosphoethanolamine + H+ + tetradecenoate (n-C14:1)  (cytosol)
   Genes: g.203.peg.1042 or g.203.peg.515

147. Lysophospholipase L1 (2-acylglycerophosphoethanolamine, n-C16:0) (LPLIPAL1E160)
   1-Acyl-sn-glycero-3-phosphoethanolamine (n-C16:0) + H2O → sn-Glycero-3-phosphoethanolamine + H+ + Hexadecanoate (n-C16:0)  (cytosol)
   Genes: g.203.peg.1042 or g.203.peg.515

148. Lysophospholipase L1 (2-acylglycerophosphoethanolamine, n-C16:1) (LPLIPAL1E161)
   1-Acyl-sn-glycero-3-phosphoethanolamine (n-C16:1) + H2O → sn-Glycero-3-phosphoethanolamine + H+ + Hexadecenoate (n-C16:1)  (cytosol)
   Genes: g.203.peg.1042 or g.203.peg.515

149. Lysophospholipase L1 (2-acylglycerophosphoethanolamine, n-C18:0) (LPLIPAL1E180)
   1-Acyl-sn-glycero-3-phosphoethanolamine (n-C18:0) + H2O → sn-Glycero-3-phosphoethanolamine + H+ + octadecanoate (n-C18:0)  (cytosol)
   Genes: g.203.peg.1042 or g.203.peg.515

150. Lysophospholipase L1 (2-acylglycerophosphoethanolamine, n-C18:1) (LPLIPAL1E181)
   1-Acyl-sn-glycero-3-phosphoethanolamine (n-C18:1) + H2O → sn-Glycero-3-phosphoethanolamine + H+ + octadecenoate (n-C18:1)  (cytosol)
   Genes: g.203.peg.1042 or g.203.peg.515

151. Lysophospholipase L1 (2-acylglycerophosphoglycerol, n-C12:0) (LPLIPAL1G120)
   1-Acyl-sn-glycero-3-phosphoglycerol (n-C12:0) + H2O → laurate + Glycerophosphoglycerol + H+  (cytosol)
   Genes: g.203.peg.1042 or g.203.peg.515

152. Glycerophosphodiester phosphodiesterase (Glycerophosphoglycerol) (GPDDA4), EC 3.1.4.46
   Glycerophosphoglycerol + H2O → Glycerol 3-phosphate + Glycerol + H+  (cytosol)
   Genes: g.203.peg.1148 or g.203.peg.2562

153. Lysophospholipase L1 (2-acylglycerophosphoglycerol, n-C14:0) (LPLIPAL1G140)
   1-Acyl-sn-glycero-3-phosphoglycerol (n-C14:0) + H2O → Glycerophosphoglycerol + H+ + tetradecanoate (n-C14:0)  (cytosol)
   Genes: g.203.peg.1042 or g.203.peg.515

154. Lysophospholipase L1 (2-acylglycerophosphoglycerol, n-C14:1) (LPLIPAL1G141)
   1-Acyl-sn-glycero-3-phosphoglycerol (n-C14:1) + H2O → Glycerophosphoglycerol + H+ + tetradecenoate (n-C14:1)  (cytosol)
   Genes: g.203.peg.1042 or g.203.peg.515

155. Lysophospholipase L1 (2-acylglycerophosphoglycerol, n-C16:0) (LPLIPAL1G160)
   1-Acyl-sn-glycero-3-phosphoglycerol (n-C16:0) + H2O → Glycerophosphoglycerol + H+ + Hexadecanoate (n-C16:0)  (cytosol)
   Genes: g.203.peg.1042 or g.203.peg.515

156. Lysophospholipase L1 (2-acylglycerophosphoglycerol, n-C16:1) (LPLIPAL1G161)
   1-Acyl-sn-glycero-3-phosphoglycerol (n-C16:1) + H2O → Glycerophosphoglycerol + H+ + Hexadecenoate (n-C16:1)  (cytosol)
   Genes: g.203.peg.1042 or g.203.peg.515

157. Lysophospholipase L1 (2-acylglycerophosphoglycerol, n-C18:0) (LPLIPAL1G180)
   1-Acyl-sn-glycero-3-phosphoglycerol (n-C18:0) + H2O → Glycerophosphoglycerol + H+ + octadecanoate (n-C18:0)  (cytosol)
   Genes: g.203.peg.1042 or g.203.peg.515

158. Lysophospholipase L1 (2-acylglycerophosphoglycerol, n-C18:1) (LPLIPAL1G181)
   1-Acyl-sn-glycero-3-phosphoglycerol (n-C18:1) + H2O → Glycerophosphoglycerol + H+ + octadecenoate (n-C18:1)  (cytosol)
   Genes: g.203.peg.1042 or g.203.peg.515

159. Lysophospholipase L2 (2-acylglycerophosphotidate, n-C12:0) (LPLIPAL2A120), EC 3.1.1.5
   2-dodecanoyl-sn-glycerol 3-phosphate + H2O → laurate + Glycerol 3-phosphate + 2 H+  (cytosol)
   Genes: g.203.peg.1042 or g.203.peg.515

160. Lysophospholipase L2 (2-acylglycerophosphotidate, n-C14:0) (LPLIPAL2A140), EC 3.1.1.5
   2-tetradecanoyl-sn-glycerol 3-phosphate + H2O → Glycerol 3-phosphate + 2 H+ + tetradecanoate (n-C14:0)  (cytosol)
   Genes: g.203.peg.1042 or g.203.peg.515

161. Lysophospholipase L2 (2-acylglycerophosphotidate, n-C14:1) (LPLIPAL2A141), EC 3.1.1.5
   2-tetradec-7-enoyl-sn-glycerol 3-phosphate + H2O → Glycerol 3-phosphate + 2 H+ + tetradecenoate (n-C14:1)  (cytosol)
   Genes: g.203.peg.1042 or g.203.peg.515

162. Lysophospholipase L2 (2-acylglycerophosphotidate, n-C16:0) (LPLIPAL2A160), EC 3.1.1.5
   2-hexadecanoyl-sn-glycerol 3-phosphate + H2O → Glycerol 3-phosphate + 2 H+ + Hexadecanoate (n-C16:0)  (cytosol)
   Genes: g.203.peg.1042 or g.203.peg.515

163. Lysophospholipase L2 (2-acylglycerophosphotidate, n-C16:1) (LPLIPAL2A161)
   2-hexadec-9-enoyl-sn-glycerol 3-phosphate + H2O → Glycerol 3-phosphate + 2 H+ + Hexadecenoate (n-C16:1)  (cytosol)
   Genes: g.203.peg.1042 or g.203.peg.515

164. Lysophospholipase L2 (2-acylglycerophosphotidate, n-C18:0) (LPLIPAL2A180), EC 3.1.1.5
   2-octadecanoyl-sn-glycerol 3-phosphate + H2O → Glycerol 3-phosphate + 2 H+ + octadecanoate (n-C18:0)  (cytosol)
   Genes: g.203.peg.1042 or g.203.peg.515

165. Lysophospholipase L2 (2-acylglycerophosphotidate, n-C18:1) (LPLIPAL2A181)
   2-octadec-11-enoyl-sn-glycerol 3-phosphate + H2O → Glycerol 3-phosphate + 2 H+ + octadecenoate (n-C18:1)  (cytosol)
   Genes: g.203.peg.1042 or g.203.peg.515

166. Lysophospholipase L2 (2-acylglycerophosphoethanolamine, n-C12:0) (LPLIPAL2E120)
   2-Acyl-sn-glycero-3-phosphoethanolamine (n-C12:0) + H2O → laurate + sn-Glycero-3-phosphoethanolamine + H+  (cytosol)
   Genes: g.203.peg.1042 or g.203.peg.515

167. Lysophospholipase L2 (2-acylglycerophosphoethanolamine, n-C14:0) (LPLIPAL2E140)
   2-Acyl-sn-glycero-3-phosphoethanolamine (n-C14:0) + H2O → sn-Glycero-3-phosphoethanolamine + H+ + tetradecanoate (n-C14:0)  (cytosol)
   Genes: g.203.peg.1042 or g.203.peg.515

168. Lysophospholipase L2 (2-acylglycerophosphoethanolamine, n-C14:1) (LPLIPAL2E141)
   2-Acyl-sn-glycero-3-phosphoethanolamine (n-C14:1) + H2O → sn-Glycero-3-phosphoethanolamine + H+ + tetradecenoate (n-C14:1)  (cytosol)
   Genes: g.203.peg.1042 or g.203.peg.515

169. Lysophospholipase L2 (2-acylglycerophosphoethanolamine, n-C16:0) (LPLIPAL2E160), EC 3.1.1.5
   2-Acyl-sn-glycero-3-phosphoethanolamine (n-C16:0) + H2O → sn-Glycero-3-phosphoethanolamine + H+ + Hexadecanoate (n-C16:0)  (cytosol)
   Genes: g.203.peg.1042 or g.203.peg.515

170. Lysophospholipase L2 (2-acylglycerophosphoethanolamine, n-C16:1) (LPLIPAL2E161)
   2-Acyl-sn-glycero-3-phosphoethanolamine (n-C16:1) + H2O → sn-Glycero-3-phosphoethanolamine + H+ + Hexadecenoate (n-C16:1)  (cytosol)
   Genes: g.203.peg.1042 or g.203.peg.515

171. Lysophospholipase L2 (2-acylglycerophosphoethanolamine, n-C18:0) (LPLIPAL2E180), EC 3.1.1.5
   2-Acyl-sn-glycero-3-phosphoethanolamine (n-C18:0) + H2O → sn-Glycero-3-phosphoethanolamine + H+ + octadecanoate (n-C18:0)  (cytosol)
   Genes: g.203.peg.1042 or g.203.peg.515

172. Lysophospholipase L2 (2-acylglycerophosphoethanolamine, n-C18:1) (LPLIPAL2E181)
   2-Acyl-sn-glycero-3-phosphoethanolamine (n-C18:1) + H2O → sn-Glycero-3-phosphoethanolamine + H+ + octadecenoate (n-C18:1)  (cytosol)
   Genes: g.203.peg.1042 or g.203.peg.515

173. Lysophospholipase L2 (2-acylglycerophosphoglycerol, n-C12:0) (LPLIPAL2G120)
   2-Acyl-sn-glycero-3-phosphoglycerol (n-C12:0) + H2O → laurate + Glycerophosphoglycerol + H+  (cytosol)
   Genes: g.203.peg.1042 or g.203.peg.515

174. Lysophospholipase L2 (2-acylglycerophosphoglycerol, n-C14:0) (LPLIPAL2G140)
   2-Acyl-sn-glycero-3-phosphoglycerol (n-C14:0) + H2O → Glycerophosphoglycerol + H+ + tetradecanoate (n-C14:0)  (cytosol)
   Genes: g.203.peg.1042 or g.203.peg.515

175. Lysophospholipase L2 (2-acylglycerophosphoglycerol, n-C14:1) (LPLIPAL2G141)
   2-Acyl-sn-glycero-3-phosphoglycerol (n-C14:1) + H2O → Glycerophosphoglycerol + H+ + tetradecenoate (n-C14:1)  (cytosol)
   Genes: g.203.peg.1042 or g.203.peg.515

176. Lysophospholipase L2 (2-acylglycerophosphoglycerol, n-C16:0) (LPLIPAL2G160)
   2-Acyl-sn-glycero-3-phosphoglycerol (n-C16:0) + H2O → Glycerophosphoglycerol + H+ + Hexadecanoate (n-C16:0)  (cytosol)
   Genes: g.203.peg.1042 or g.203.peg.515

177. Lysophospholipase L2 (2-acylglycerophosphoglycerol, n-C16:1) (LPLIPAL2G161)
   2-Acyl-sn-glycero-3-phosphoglycerol (n-C16:1) + H2O → Glycerophosphoglycerol + H+ + Hexadecenoate (n-C16:1)  (cytosol)
   Genes: g.203.peg.1042 or g.203.peg.515

178. Lysophospholipase L2 (2-acylglycerophosphoglycerol, n-C18:0) (LPLIPAL2G180)
   2-Acyl-sn-glycero-3-phosphoglycerol (n-C18:0) + H2O → Glycerophosphoglycerol + H+ + octadecanoate (n-C18:0)  (cytosol)
   Genes: g.203.peg.1042 or g.203.peg.515

179. Lysophospholipase L2 (2-acylglycerophosphoglycerol, n-C18:1) (LPLIPAL2G181)
   2-Acyl-sn-glycero-3-phosphoglycerol (n-C18:1) + H2O → Glycerophosphoglycerol + H+ + octadecenoate (n-C18:1)  (cytosol)
   Genes: g.203.peg.1042 or g.203.peg.515

180. Phosphoethanolamine Cytidyltransferase (PETHCT), EC 2.7.7.14
   CTP + O-phosphonatoethanaminium(1-) + H+ → CDP-ethanolamine(1-) + Diphosphate  (cytosol)
   Genes: g.203.peg.1871